Dioxin degradation in Pelobacter carbinolicus (strain DSM 2380 / Gra Bd 1)
Subsystem of Path2Models BMID000000141764, a genome-scale metabolic model of Pelobacter carbinolicus (strain DSM 2380 / Gra Bd 1). It holds 2 reactions and 2 genes.
The model assigns no subsystems; reactions are grouped by the KEGG pathway of their KEGG reaction, so a group may be only a fragment of its pathway. Arrows are two-way because the pipeline did not curate directions.

1. acetaldehyde:NAD+ oxidoreductase (CoA-acetylating) (MNXR353_i), EC 1.2.1.10
   H(+) + NADH(2-) + acetyl-CoA(4-) <=> CoA + acetaldehyde + NAD(+)  (intracellular)
   Genes: Pcar_2758

2. R03966 (MNXR59574_i), EC 5.3.2.-, 5.3.2.6
   (3E)-2-oxohex-3-enedioate <=> (3E)-2-oxohex-3-enedioate  (intracellular)
   Genes: Pcar_0079

Genes: Pcar_0079, Pcar_2758